One subsystem of EMBL GEMs Chryseobacterium antarcticum LMG 24720, a genome-scale metabolic model of Chryseobacterium antarcticum LMG 24720: 42 reactions and 19 genes.
The model file names no subsystems; reactions are grouped by the subsystem or pathway that their identifiers have in BiGG, VMH, KEGG or MetaCyc, so a group may be only a fragment of its pathway.

1. Acetyl-CoA C-acyltransferase (decanoyl-CoA) (r), EC 2.3.1.9
   3-Oxododecanoyl-CoA + CoA => Acetyl-CoA + Decanoyl-CoA (n-C10:0CoA)  (cytosol)
   Genes: WP_034716079.1

2. Acetyl-CoA C-acetyltransferase, EC 2.3.1.9
   2 Acetyl-CoA <=> Acetoacetyl-CoA + CoA  (cytosol)
   Genes: WP_034715974.1 or WP_034716040.1 or WP_034716079.1

3. 3-hydroxyacyl-CoA dehydrogenase (acetoacetyl-CoA), EC 1.1.1.35
   Acetoacetyl-CoA + H+ + NADH <=> (S)-3-Hydroxybutanoyl-CoA + NAD+  (cytosol)
   Genes: WP_034716151.1

4. 3-hydroxyacyl-CoA dehydratase (3-hydroxybutanoyl-CoA), EC 4.2.1.55
   (S)-3-Hydroxybutanoyl-CoA <=> Crotonoyl-CoA + H2O  (cytosol)
   Genes: WP_034718487.1

5. Acyl-CoA dehydrogenase (butanoyl-CoA), EC 1.3.99.3
   Butanoyl-CoA + FAD <=> Crotonoyl-CoA + FADH2  (cytosol)
   Genes: WP_034720941.1

6. Acetyl-CoA C-acyltransferase (butanoyl-CoA) (r), EC 2.3.1.9
   Acetyl-CoA + Butanoyl-CoA <=> 3-Oxohexanoyl-CoA + CoA  (cytosol)
   Genes: WP_034716079.1

7. 3-hydroxyacyl-CoA dehydrogenase (3-oxohexanoyl-CoA), EC 1.1.1.35
   3-Oxohexanoyl-CoA + H+ + NADH <=> (S)-3-Hydroxyhexanoyl-CoA + NAD+  (cytosol)
   Genes: WP_034716077.1 or WP_034716151.1

8. 3-hydroxyacyl-CoA dehydratase (3-hydroxyhexanoyl-CoA), EC 4.2.1.74
   (S)-3-Hydroxyhexanoyl-CoA <=> H2O + Trans-Hex-2-enoyl-CoA  (cytosol)
   Genes: WP_034718487.1 or WP_034718735.1

9. Acyl-CoA dehydrogenase (hexanoyl-CoA), EC 1.3.99.3
   FAD + Hexanoyl-CoA (n-C6:0CoA) <=> FADH2 + Trans-Hex-2-enoyl-CoA  (cytosol)
   Genes: WP_034720941.1

10. Acetyl-CoA C-acyltransferase (hexanoyl-CoA) (r), EC 2.3.1.9
   Acetyl-CoA + Hexanoyl-CoA (n-C6:0CoA) <=> 3-Oxooctanoyl-CoA + CoA  (cytosol)
   Genes: WP_034716079.1

11. 3-hydroxyacyl-CoA dehydrogenase (3-oxooctanoyl-CoA), EC 1.1.1.35
   3-Oxooctanoyl-CoA + H+ + NADH <=> (S)-3-Hydroxyoctanoyl-CoA + NAD+  (cytosol)
   Genes: WP_034716077.1 or WP_034716151.1

12. 3-hydroxyacyl-CoA dehydratase (3-hydroxyoctanoyl-CoA), EC 4.2.1.74
   (S)-3-Hydroxyoctanoyl-CoA <=> H2O + Trans-Oct-2-enoyl-CoA  (cytosol)
   Genes: WP_034718487.1 or WP_034718735.1

13. Acyl-CoA dehydrogenase (octanoyl-CoA), EC 1.3.99.3
   FAD + Octanoyl-CoA (n-C8:0CoA) <=> FADH2 + Trans-Oct-2-enoyl-CoA  (cytosol)
   Genes: WP_034720941.1

14. Acetyl-CoA C-acyltransferase (octanoyl-CoA) (r), EC 2.3.1.9
   Acetyl-CoA + Octanoyl-CoA (n-C8:0CoA) <=> 3-Oxodecanoyl-CoA + CoA  (cytosol)
   Genes: WP_034716079.1

15. 3-hydroxyacyl-CoA dehydrogenase (3-oxodecanoyl-CoA), EC 1.1.1.35
   3-Oxodecanoyl-CoA + H+ + NADH <=> (S)-3-Hydroxydecanoyl-CoA + NAD+  (cytosol)
   Genes: WP_034716077.1 or WP_034716151.1

16. 3-hydroxyacyl-CoA dehydratase (3-hydroxydecanoyl-CoA), EC 4.2.1.74
   (S)-3-Hydroxydecanoyl-CoA <=> Trans-Dec-2-enoyl-CoA + H2O  (cytosol)
   Genes: WP_034718487.1 or WP_034718735.1

17. Acyl-CoA dehydrogenase (decanoyl-CoA), EC 1.3.99.3
   Decanoyl-CoA (n-C10:0CoA) + FAD <=> Trans-Dec-2-enoyl-CoA + FADH2  (cytosol)
   Genes: WP_034720941.1

18. Acetyl-CoA C-acyltransferase (dodecanoyl-CoA) (r), EC 2.3.1.9
   Acetyl-CoA + Dodecanoyl-CoA (n-C12:0CoA) <=> 3-Oxotetradecanoyl-CoA + CoA  (cytosol)
   Genes: WP_034716079.1

19. 3-hydroxyacyl-CoA dehydrogenase (3-oxotetradecanoyl-CoA), EC 1.1.1.35
   3-Oxotetradecanoyl-CoA + H+ + NADH <=> (S)-3-Hydroxytetradecanoyl-CoA + NAD+  (cytosol)
   Genes: WP_034716077.1 or WP_034716151.1

20. 3-hydroxyacyl-CoA dehydratase (3-hydroxytetradecanoyl-CoA), EC 4.2.1.74
   (S)-3-Hydroxytetradecanoyl-CoA <=> H2O + Trans-Tetradec-2-enoyl-CoA  (cytosol)
   Genes: WP_034718487.1 or WP_034718735.1

21. Acyl-CoA dehydrogenase (tetradecanoyl-CoA), EC 1.3.99.3
   FAD + Tetradecanoyl-CoA (n-C14:0CoA) <=> FADH2 + Trans-Tetradec-2-enoyl-CoA  (cytosol)
   Genes: WP_034720941.1

22. 3-cis-2-trans-enoyl-CoA isomerase, EC 5.3.3.8
   Tetradecenoyl-CoA (n-C14:1CoA) <=> Trans-Tetradec-2-enoyl-CoA  (cytosol)
   Genes: WP_034718487.1

23. Acetyl-CoA C-acyltransferase (tetradecanoyl-CoA) (r), EC 2.3.1.9
   Acetyl-CoA + Tetradecanoyl-CoA (n-C14:0CoA) <=> 3-Oxohexadecanoyl-CoA + CoA  (cytosol)
   Genes: WP_034716079.1

24. 3-hydroxyacyl-CoA dehydrogenase (3-oxohexadecanoyl-CoA), EC 1.1.1.35
   3-Oxohexadecanoyl-CoA + H+ + NADH <=> (S)-3-Hydroxyhexadecanoyl-CoA + NAD+  (cytosol)
   Genes: WP_034716077.1 or WP_034716151.1

25. 3-hydroxyacyl-CoA dehydratase (3-hydroxyhexadecanoyl-CoA), EC 4.2.1.74
   (S)-3-Hydroxyhexadecanoyl-CoA <=> H2O + Trans-Hexadec-2-enoyl-CoA  (cytosol)
   Genes: WP_034718487.1 or WP_034718735.1

26. Acyl-CoA dehydrogenase (hexadecanoyl-CoA), EC 1.3.99.3
   FAD + Palmitoyl-CoA (n-C16:0CoA) <=> FADH2 + Trans-Hexadec-2-enoyl-CoA  (cytosol)
   Genes: WP_034720941.1

27. 3-cis-2-trans-enoyl-CoA isomerase, EC 5.3.3.8
   Hexadecenoyl-CoA (n-C16:1CoA) <=> Trans-Hexadec-2-enoyl-CoA  (cytosol)
   Genes: WP_034718487.1

28. Acetyl-CoA acyltransferase (hexadecanoyl-CoA), (r)
   3-Oxooctadecanoyl-CoA + CoA <=> Acetyl-CoA + Palmitoyl-CoA (n-C16:0CoA)  (cytosol)

29. Acetyl-CoA carboxylase, EC 6.4.1.2
   Acetyl-CoA + ATP + Bicarbonate => ADP + H+ + Malonyl-CoA + Phosphate  (cytosol)
   Genes: WP_034718211.1 and WP_034718881.1 and WP_034718883.1 and WP_034718891.1

30. Malonyl-CoA-ACP transacylase, EC 2.3.1.86
   Acyl carrier protein + Malonyl-CoA <=> CoA + Malonyl-[acyl-carrier protein]  (cytosol)
   Genes: WP_034717591.1 or (WP_002976354.1 and WP_034717591.1)

31. Beta-ketoacyl-ACP synthase, EC 2.3.1.86
   Acetyl-ACP + H+ + Malonyl-[acyl-carrier protein] => Acyl carrier protein + Acetoacetyl-ACP + CO2  (cytosol)
   Genes: WP_034718630.1 or WP_034720265.1 or WP_034720637.1

32. Acetyl-CoA ACP transacylase, EC 2.3.1.86
   Acyl carrier protein + Acetyl-CoA <=> Acetyl-ACP + CoA  (cytosol)
   Genes: WP_034718630.1 or WP_034719618.1 or WP_034720637.1 or (WP_002976354.1 and WP_034720637.1)

33. Beta-ketoacyl-ACP synthase (2), EC 2.3.1.180
   Acetyl-CoA + H+ + Malonyl-[acyl-carrier protein] => Acetoacetyl-ACP + CO2 + CoA  (cytosol)
   Genes: WP_034718630.1 or WP_034720637.1

34. 3-hydroxy-myristoyl-ACP synthesis
   Dodecanoyl-ACP (n-C12:0ACP) + 2 H+ + Malonyl-[acyl-carrier protein] + NADPH => (R)-3-Hydroxytetradecanoyl-[acyl-carrier protein] + Acyl carrier protein + CO2 + NADP+  (cytosol)
   Genes: (WP_034718069.1 and WP_034718630.1) or (WP_034718069.1 and WP_034720265.1)

35. Malonyl-ACP decarboxylase, EC 4.1.1.87
   H+ + Malonyl-[acyl-carrier protein] => Acetyl-ACP + CO2  (cytosol)
   Genes: WP_034718630.1 or WP_034720265.1 or WP_034720637.1

36. Acyl-CoA dehydrogenase (dodecanoyl-CoA), EC 1.3.99.3
   Dodecanoyl-CoA (n-C12:0CoA) + FAD => Trans-Dodec-2-enoyl-CoA + FADH2  (cytosol)
   Genes: WP_034720941.1

37. 3-hydroxyacyl-CoA dehydratase (3-hydroxydodecanoyl-CoA), EC 4.2.1.74
   (S)-3-Hydroxydodecanoyl-CoA <=> Trans-Dodec-2-enoyl-CoA + H2O  (cytosol)
   Genes: WP_034718487.1

38. Acyl-CoA dehydrogenase (octadecanoyl-CoA)
   FAD + Stearoyl-CoA (n-C18:0CoA) <=> FADH2 + Trans-Octadec-2-enoyl-CoA  (cytosol)
   Genes: WP_034720941.1

39. 3-cis-2-trans-enoyl-CoA isomerase, EC 5.3.3.8
   Octadecenoyl-CoA (n-C18:1CoA) <=> Trans-Octadec-2-enoyl-CoA  (cytosol)
   Genes: WP_034718487.1

40. 3-hydroxyacyl-CoA dehydratase (3-hydroxyoctadecanoyl-CoA), EC 4.2.1.134
   (S)-3-Hydroxyoctadecanoyl-CoA <=> H2O + Trans-Octadec-2-enoyl-CoA  (cytosol)
   Genes: WP_034718487.1

41. 3-hydroxyacyl-CoA dehydrogenase (3-oxododecanoyl-CoA), EC 1.1.1.35
   3-Oxododecanoyl-CoA + H+ + NADH <=> (S)-3-Hydroxydodecanoyl-CoA + NAD+  (cytosol)
   Genes: WP_034716077.1 or WP_034716151.1

42. 3-hydroxyacyl-CoA dehydrogenase (3-oxooctadecanoyl-CoA), peroxisomal, EC 1.1.1.35
   3-Oxooctadecanoyl-CoA + H+ + NADH <=> (S)-3-Hydroxyoctadecanoyl-CoA + NAD+  (cytosol)
   Genes: WP_034716151.1

Genes: WP_034715974.1, WP_034716040.1, WP_034716079.1, WP_034718211.1, WP_034718881.1, WP_034718883.1, WP_034718891.1, WP_034720941.1, WP_034718630.1, WP_034719618.1, WP_034720637.1, WP_002976354.1, WP_034718487.1, WP_034718735.1, WP_034716151.1, WP_034716077.1, WP_034720265.1, WP_034718069.1, WP_034717591.1

Subsystem: Membrane Lipid Metabolism